A KEGG organism pathway
Organism: Burkholderia pseudomallei MSHR346 (Prokaryotes > Bacteria > Betaproteobacteria > Burkholderia)
Projected from a reference pathway through KEGG orthologs, so not all of it need apply to this organism.

Reaction sequence 1
1. Choline => Betaine aldehyde. Choline + Acceptor <=> Betaine aldehyde + Reduced acceptor (R01025, EC 1.1.99.1). Catalysed by choline dehydrogenase: betA (GBP346_B1166).
2. Betaine aldehyde => Betaine. Betaine aldehyde + NAD+ + H2O <=> Betaine + NADH + 2 H+ (R02565, EC 1.2.1.8). Catalysed by betaine-aldehyde dehydrogenase: betB (GBP346_B1165). Alternatively: Betaine aldehyde + NADP+ + H2O <=> Betaine + NADPH + 2 H+ (R02566, EC 1.2.1.8). Catalysed by betaine-aldehyde dehydrogenase: betB.

Reaction sequence 2 (genes listed for only part of it)
1. Tetrahydrofolate <=> 5,10-Methylenetetrahydrofolate. 5,10-Methylenetetrahydrofolate + Glycine + H2O <=> Tetrahydrofolate + L-Serine (R00945, EC 2.1.2.1). Catalysed by glycine hydroxymethyltransferase: glyA_1 (GBP346_A3374), glyA_2 (GBP346_B0015).
2. 5,10-Methylenetetrahydrofolate <=> 5,10-Methenyltetrahydrofolate. 5,10-Methylenetetrahydrofolate + NADP+ <=> 5,10-Methenyltetrahydrofolate + NADPH (R01220, EC 1.5.1.5). Catalysed by methylenetetrahydrofolate dehydrogenase (NADP+) / methenyltetrahydrofolate cyclohydrolase: GBP346_A2796.
3. 5,10-Methenyltetrahydrofolate <=> 10-Formyltetrahydrofolate. 5,10-Methenyltetrahydrofolate + H2O <=> 10-Formyltetrahydrofolate + H+ (R01655, EC 3.5.4.9). Catalysed by methylenetetrahydrofolate dehydrogenase (NADP+) / methenyltetrahydrofolate cyclohydrolase: GBP346_A2796.
4. 10-Formyltetrahydrofolate <=> Tetrahydrofolate. Reaction R00943. No gene is listed for this step.

Reaction sequence 3 (genes listed for only part of it)
1. L-Methionine => S-Adenosyl-L-methionine. Orthophosphate + Diphosphate + S-Adenosyl-L-methionine <=> ATP + L-Methionine + H2O (R00177, EC 2.5.1.6). Catalysed by S-adenosylmethionine synthetase: metK (GBP346_A0113).
2. S-Adenosyl-L-methionine => S-Adenosyl-L-homocysteine. Reaction R04858. No gene is listed for this step.
3. S-Adenosyl-L-homocysteine => L-Homocysteine. S-Adenosyl-L-homocysteine + H2O <=> Adenosine + L-Homocysteine (R00192, EC 3.13.2.1). Catalysed by adenosylhomocysteinase: ahcY (GBP346_A4024).
4. L-Serine + L-Homocysteine => L-Cystathionine. Reaction R01290. No gene is listed for this step.

Further reactions
* 5-Methyltetrahydrofolate <=> Tetrahydrofolate. 5-Methyltetrahydrofolate + L-Homocysteine <=> Tetrahydrofolate + L-Methionine (R00946, EC 2.1.1.13). Catalysed by 5-methyltetrahydrofolate--homocysteine methyltransferase: metH (GBP346_A0340), GBP346_A0341.
* Tetrahydrofolate <=> 5,10-Methylenetetrahydrofolate. [Protein]-S8-aminomethyldihydrolipoyllysine + Tetrahydrofolate <=> Dihydrolipoylprotein + 5,10-Methylenetetrahydrofolate + Ammonia (R04125, EC 2.1.2.10). Catalysed by glycine cleavage system T protein (aminomethyltransferase): gcvT (GBP346_A4098).
* 5,10-Methylenetetrahydrofolate <=> Dihydrofolate. dUMP + 5,10-Methylenetetrahydrofolate <=> Dihydrofolate + dTMP (R02101, EC 2.1.1.45). Catalysed by thymidylate synthase: thyA_1 (GBP346_A3013), thyA_2 (GBP346_B0807).
* Dihydrofolate <=> Tetrahydrofolate. Tetrahydrofolate + NAD+ <=> Dihydrofolate + NADH + H+ (R00936, EC 1.5.1.3). Catalysed by dihydrofolate reductase: folA (GBP346_A3022).
* Dihydrofolate <=> Tetrahydrofolate. Tetrahydrofolate + NADP+ <=> Dihydrofolate + NADPH + H+ (R00939, EC 1.5.1.3). Catalysed by dihydrofolate reductase: folA.
* 5,10-Methylenetetrahydrofolate => 5-Methyltetrahydrofolate. 5-Methyltetrahydrofolate + NAD+ <=> 5,10-Methylenetetrahydrofolate + NADH + H+ (R07168, EC 1.5.1.54). Catalysed by methylenetetrahydrofolate reductase (NADH): metF (GBP346_A4022).
* 5,10-Methenyltetrahydrofolate => Folinic acid. Folinic acid <=> 5,10-Methenyltetrahydrofolate + H2O (R02300, EC 2.1.2.10). Catalysed by glycine cleavage system T protein (aminomethyltransferase): gcvT.
* Folinic acid => 5,10-Methenyltetrahydrofolate. ATP + Folinic acid + H+ <=> ADP + Orthophosphate + 5,10-Methenyltetrahydrofolate (R02301, EC 6.3.3.2). Catalysed by 5-formyltetrahydrofolate cyclo-ligase: GBP346_A0171.
* 5,10-Methenyltetrahydrofolate => Tetrahydrofolate. 5'-Phosphoribosylglycinamide + 5,10-Methenyltetrahydrofolate + H2O <=> 5'-Phosphoribosyl-N-formylglycinamide + Tetrahydrofolate (R04326, EC 2.1.2.2). Catalysed by phosphoribosylglycinamide formyltransferase 1: purN (GBP346_A0898).
* 10-Formyltetrahydrofolate => Tetrahydrofolate. 10-Formyltetrahydrofolate + H2O <=> Formate + Tetrahydrofolate (R00944, EC 3.5.1.10). Catalysed by formyltetrahydrofolate deformylase: purU_1 (GBP346_A0518), purU_2 (GBP346_B0026).
* 10-Formyltetrahydrofolate <=> Tetrahydrofolate. 10-Formyltetrahydrofolate + 5'-Phosphoribosylglycinamide <=> Tetrahydrofolate + 5'-Phosphoribosyl-N-formylglycinamide (R04325, EC 2.1.2.2). Catalysed by phosphoribosylglycinamide formyltransferase 1: purN.
* 10-Formyltetrahydrofolate <=> Tetrahydrofolate. 10-Formyltetrahydrofolate + 1-(5'-Phosphoribosyl)-5-amino-4-imidazolecarboxamide <=> Tetrahydrofolate + 1-(5'-Phosphoribosyl)-5-formamido-4-imidazolecarboxamide (R04560, EC 2.1.2.3). Catalysed by phosphoribosylaminoimidazolecarboxamide formyltransferase / IMP cyclohydrolase: purH (GBP346_A3539).
* Folate => Tetrahydrofolate. Tetrahydrofolate + 2 NAD+ <=> Folate + 2 NADH + 2 H+ (R00937, EC 1.5.1.3). Catalysed by dihydrofolate reductase: folA.
* Folate => Tetrahydrofolate. Tetrahydrofolate + 2 NADP+ <=> Folate + 2 NADPH + 2 H+ (R00940, EC 1.5.1.3). Catalysed by dihydrofolate reductase: folA.
* Folate <=> Dihydrofolate. Dihydrofolate + NAD+ <=> Folate + NADH + H+ (R02235, EC 1.5.1.3). Catalysed by dihydrofolate reductase: folA.
* Folate <=> Dihydrofolate. Dihydrofolate + NADP+ <=> Folate + NADPH + H+ (R02236, EC 1.5.1.3). Catalysed by dihydrofolate reductase: folA.

Other genes on the map
* gcvP (GBP346_A4101): glycine dehydrogenase [K00281; EC 1.4.4.2]
* lpdA_1 (GBP346_A1795): dihydrolipoyl dehydrogenase [K00382; EC 1.8.1.4]
* lpdA_2 (GBP346_A2790): dihydrolipoyl dehydrogenase [K00382; EC 1.8.1.4]
* lpdA_3 (GBP346_B2551): dihydrolipoyl dehydrogenase [K00382; EC 1.8.1.4]
* gcvH (GBP346_A4099): glycine cleavage system H protein [K02437]

Name of this pathway: One carbon pool by folate - Burkholderia pseudomallei MSHR346
KEGG pathway bpr00670
Class: Metabolism > Metabolism of cofactors and vitamins

Modules complete in this genome
* Tetrahydrofolate biosynthesis, GTP => THF (M00126)
* Betaine biosynthesis, choline => betaine (M00555)
* Glycine cleavage system (M00621)
